One subsystem of Rhizobium leguminosarum bv. viciae 3841 SEED model (ModelSEED/ProjectNotebooks), a genome-scale metabolic model of Rhizobium johnstonii 3841: 3 reactions and 2 genes.

1. MECDPDH
   NADH + H+ + 2-C-methyl-D-erythritol2-4-cyclodiphosphate -> H2O + NAD + 1-Hydroxy-2-methyl-2-butenyl 4-diphosphate  (cytosol)
   Genes: peg.4768

2. 1-hydroxy-2-methyl-2-(E)-butenyl 4-diphosphate reductase (ipdp), EC 1.17.1.2
   NADH + H+ + 1-Hydroxy-2-methyl-2-butenyl 4-diphosphate -> H2O + NAD + Isopentenyldiphosphate  (cytosol)
   Genes: peg.1081

3. 1-hydroxy-2-methyl-2-(E)-butenyl 4-diphosphate reductase (dmpp), EC 1.17.1.2
   NADH + H+ + 1-Hydroxy-2-methyl-2-butenyl 4-diphosphate -> H2O + NAD + DMAPP  (cytosol)
   Genes: peg.1081

Genes: peg.1081, peg.4768

Subsystem: Isoprenoid Biosynthesis